Metabolic pathways - Alpha proteobacterium HIMB5 (part 1 of 5)
KEGG pathway apm01100
Organism: Alpha proteobacterium HIMB5 (Prokaryotes > Bacteria > Alphaproteobacteria > unclassified Pelagibacteraceae)
The steps and any description are KEGG's general ones. This genome's genes are matched to them by orthology.
Only part of this genome's gene assignments is listed here.
Class: Pathway map

Fatty acid biosynthesis, elongation (module M00083, complete in this genome)
Step 1: Acetyl-[acyl-carrier protein] + Malonyl-[acyl-carrier protein] <=> Acetoacetyl-[acp]. Acetyl-[acyl-carrier protein] + Malonyl-[acyl-carrier protein] <=> Acetoacetyl-[acp] + CO2 + Acyl-carrier protein (R04355, EC 2.3.1.41). Catalysed by 3-oxoacyl-[acyl-carrier-protein] synthase I: HIMB5_00013210.
Step 2: Acetoacetyl-[acp] <=> (3R)-3-Hydroxybutanoyl-[acyl-carrier protein]. (3R)-3-Hydroxybutanoyl-[acyl-carrier protein] + NADP+ <=> Acetoacetyl-[acp] + NADPH + H+ (R04533, EC 1.1.1.100). Catalysed by 3-oxoacyl-[acyl-carrier protein] reductase: HIMB5_00002900.
Step 3: (3R)-3-Hydroxybutanoyl-[acyl-carrier protein] <=> But-2-enoyl-[acyl-carrier protein]. (3R)-3-Hydroxybutanoyl-[acyl-carrier protein] <=> But-2-enoyl-[acyl-carrier protein] + H2O (R04428, EC 4.2.1.59). Catalysed by 3-hydroxyacyl-[acyl-carrier protein] dehydratase / trans-2-decenoyl-[acyl-carrier protein] isomerase: HIMB5_00013200; 3-hydroxyacyl-[acyl-carrier-protein] dehydratase: HIMB5_00005720.
Step 4: But-2-enoyl-[acyl-carrier protein] <=> Butyryl-[acp]. Butyryl-[acp] + NAD+ <=> But-2-enoyl-[acyl-carrier protein] + NADH + H+ (R04429, EC 1.3.1.9). Catalysed by enoyl-[acyl-carrier protein] reductase I: HIMB5_00013220. Alternatively: Butyryl-[acp] + NADP+ <=> But-2-enoyl-[acyl-carrier protein] + NADPH + H+ (R04430, EC 1.3.1.10). Catalysed by enoyl-[acyl-carrier protein] reductase I: HIMB5_00013220.
Step 5: Butyryl-[acp] + Malonyl-[acyl-carrier protein] <=> 3-Oxohexanoyl-[acp]. Butyryl-[acp] + Malonyl-[acyl-carrier protein] <=> 3-Oxohexanoyl-[acp] + CO2 + Acyl-carrier protein (R04952, EC 2.3.1.41). Catalysed by 3-oxoacyl-[acyl-carrier-protein] synthase I: HIMB5_00013210.
Step 6: 3-Oxohexanoyl-[acp] <=> (3R)-3-Hydroxyhexanoyl-[acyl-carrier protein]. (3R)-3-Hydroxyhexanoyl-[acyl-carrier protein] + NADP+ <=> 3-Oxohexanoyl-[acp] + NADPH + H+ (R04953, EC 1.1.1.100). Catalysed by 3-oxoacyl-[acyl-carrier protein] reductase: HIMB5_00002900.
Step 7: (3R)-3-Hydroxyhexanoyl-[acyl-carrier protein] <=> trans-Hex-2-enoyl-[acp]. (3R)-3-Hydroxyhexanoyl-[acyl-carrier protein] <=> trans-Hex-2-enoyl-[acp] + H2O (R04954, EC 4.2.1.59). Catalysed by 3-hydroxyacyl-[acyl-carrier protein] dehydratase / trans-2-decenoyl-[acyl-carrier protein] isomerase: HIMB5_00013200; 3-hydroxyacyl-[acyl-carrier-protein] dehydratase: HIMB5_00005720.
Step 8: trans-Hex-2-enoyl-[acp] <=> Hexanoyl-[acp]. Hexanoyl-[acp] + NAD+ <=> trans-Hex-2-enoyl-[acp] + NADH + H+ (R04955, EC 1.3.1.9). Catalysed by enoyl-[acyl-carrier protein] reductase I: HIMB5_00013220. Alternatively: Hexanoyl-[acp] + NADP+ <=> trans-Hex-2-enoyl-[acp] + NADPH + H+ (R04956, EC 1.3.1.10). Catalysed by enoyl-[acyl-carrier protein] reductase I: HIMB5_00013220.
Step 9: Hexanoyl-[acp] + Malonyl-[acyl-carrier protein] <=> 3-Oxooctanoyl-[acp]. Hexanoyl-[acp] + Malonyl-[acyl-carrier protein] <=> 3-Oxooctanoyl-[acp] + CO2 + Acyl-carrier protein (R04957, EC 2.3.1.41). Catalysed by 3-oxoacyl-[acyl-carrier-protein] synthase I: HIMB5_00013210.
Step 10: 3-Oxooctanoyl-[acp] <=> (3R)-3-Hydroxyoctanoyl-[acyl-carrier protein]. (3R)-3-Hydroxyoctanoyl-[acyl-carrier protein] + NADP+ <=> 3-Oxooctanoyl-[acp] + NADPH + H+ (R04536, EC 1.1.1.100). Catalysed by 3-oxoacyl-[acyl-carrier protein] reductase: HIMB5_00002900.
Step 11: (3R)-3-Hydroxyoctanoyl-[acyl-carrier protein] <=> trans-Oct-2-enoyl-[acp]. (3R)-3-Hydroxyoctanoyl-[acyl-carrier protein] <=> trans-Oct-2-enoyl-[acp] + H2O (R04537, EC 4.2.1.59). Catalysed by 3-hydroxyacyl-[acyl-carrier protein] dehydratase / trans-2-decenoyl-[acyl-carrier protein] isomerase: HIMB5_00013200; 3-hydroxyacyl-[acyl-carrier-protein] dehydratase: HIMB5_00005720.
Step 12: trans-Oct-2-enoyl-[acp] <=> Octanoyl-[acp]. Octanoyl-[acp] + NAD+ <=> trans-Oct-2-enoyl-[acp] + NADH + H+ (R04958, EC 1.3.1.9). Catalysed by enoyl-[acyl-carrier protein] reductase I: HIMB5_00013220. Alternatively: Octanoyl-[acp] + NADP+ <=> trans-Oct-2-enoyl-[acp] + NADPH + H+ (R04959, EC 1.3.1.10). Catalysed by enoyl-[acyl-carrier protein] reductase I: HIMB5_00013220.
Step 13: Octanoyl-[acp] + Malonyl-[acyl-carrier protein] <=> 3-Oxodecanoyl-[acp]. Octanoyl-[acp] + Malonyl-[acyl-carrier protein] <=> 3-Oxodecanoyl-[acp] + CO2 + Acyl-carrier protein (R04960, EC 2.3.1.41). Catalysed by 3-oxoacyl-[acyl-carrier-protein] synthase I: HIMB5_00013210.
Step 14: 3-Oxodecanoyl-[acp] <=> (3R)-3-Hydroxydecanoyl-[acyl-carrier protein]. (3R)-3-Hydroxydecanoyl-[acyl-carrier protein] + NADP+ <=> 3-Oxodecanoyl-[acp] + NADPH (R04534, EC 1.1.1.100). Catalysed by 3-oxoacyl-[acyl-carrier protein] reductase: HIMB5_00002900.
Step 15: (3R)-3-Hydroxydecanoyl-[acyl-carrier protein] <=> trans-Dec-2-enoyl-[acp]. (3R)-3-Hydroxydecanoyl-[acyl-carrier protein] <=> trans-Dec-2-enoyl-[acp] + H2O (R04535, EC 4.2.1.59). Catalysed by 3-hydroxyacyl-[acyl-carrier protein] dehydratase / trans-2-decenoyl-[acyl-carrier protein] isomerase: HIMB5_00013200; 3-hydroxyacyl-[acyl-carrier-protein] dehydratase: HIMB5_00005720.
Step 16: trans-Dec-2-enoyl-[acp] <=> Decanoyl-[acp]. Decanoyl-[acp] + NAD+ <=> trans-Dec-2-enoyl-[acp] + NADH + H+ (R04961, EC 1.3.1.9). Catalysed by enoyl-[acyl-carrier protein] reductase I: HIMB5_00013220. Alternatively: Decanoyl-[acp] + NADP+ <=> trans-Dec-2-enoyl-[acp] + NADPH + H+ (R04962, EC 1.3.1.10). Catalysed by enoyl-[acyl-carrier protein] reductase I: HIMB5_00013220.
Step 17: Decanoyl-[acp] + Malonyl-[acyl-carrier protein] <=> 3-Oxododecanoyl-[acp]. Decanoyl-[acp] + Malonyl-[acyl-carrier protein] <=> 3-Oxododecanoyl-[acp] + CO2 + Acyl-carrier protein (R04963, EC 2.3.1.41). Catalysed by 3-oxoacyl-[acyl-carrier-protein] synthase I: HIMB5_00013210.
Step 18: 3-Oxododecanoyl-[acp] <=> (3R)-3-Hydroxydodecanoyl-[acyl-carrier protein]. (3R)-3-Hydroxydodecanoyl-[acyl-carrier protein] + NADP+ <=> 3-Oxododecanoyl-[acp] + NADPH + H+ (R04964, EC 1.1.1.100). Catalysed by 3-oxoacyl-[acyl-carrier protein] reductase: HIMB5_00002900.
Step 19: (3R)-3-Hydroxydodecanoyl-[acyl-carrier protein] <=> trans-Dodec-2-enoyl-[acp]. (3R)-3-Hydroxydodecanoyl-[acyl-carrier protein] <=> trans-Dodec-2-enoyl-[acp] + H2O (R04965, EC 4.2.1.59). Catalysed by 3-hydroxyacyl-[acyl-carrier protein] dehydratase / trans-2-decenoyl-[acyl-carrier protein] isomerase: HIMB5_00013200; 3-hydroxyacyl-[acyl-carrier-protein] dehydratase: HIMB5_00005720.
Step 20: trans-Dodec-2-enoyl-[acp] <=> Dodecanoyl-[acyl-carrier protein]. Dodecanoyl-[acyl-carrier protein] + NAD+ <=> trans-Dodec-2-enoyl-[acp] + NADH + H+ (R04724, EC 1.3.1.9). Catalysed by enoyl-[acyl-carrier protein] reductase I: HIMB5_00013220. Alternatively: Dodecanoyl-[acyl-carrier protein] + NADP+ <=> trans-Dodec-2-enoyl-[acp] + NADPH + H+ (R04725, EC 1.3.1.10). Catalysed by enoyl-[acyl-carrier protein] reductase I: HIMB5_00013220.
Step 21: Dodecanoyl-[acyl-carrier protein] + Malonyl-[acyl-carrier protein] <=> 3-Oxotetradecanoyl-[acp]. Dodecanoyl-[acyl-carrier protein] + Malonyl-[acyl-carrier protein] <=> 3-Oxotetradecanoyl-[acp] + CO2 + Acyl-carrier protein (R04726, EC 2.3.1.41). Catalysed by 3-oxoacyl-[acyl-carrier-protein] synthase I: HIMB5_00013210.
Step 22: 3-Oxotetradecanoyl-[acp] <=> (3R)-3-Hydroxytetradecanoyl-[acyl-carrier protein]. (3R)-3-Hydroxytetradecanoyl-[acyl-carrier protein] + NADP+ <=> 3-Oxotetradecanoyl-[acp] + NADPH + H+ (R04566, EC 1.1.1.100). Catalysed by 3-oxoacyl-[acyl-carrier protein] reductase: HIMB5_00002900.
Step 23: (3R)-3-Hydroxytetradecanoyl-[acyl-carrier protein] <=> trans-Tetradec-2-enoyl-[acp]. (3R)-3-Hydroxytetradecanoyl-[acyl-carrier protein] <=> trans-Tetradec-2-enoyl-[acp] + H2O (R04568, EC 4.2.1.59). Catalysed by 3-hydroxyacyl-[acyl-carrier protein] dehydratase / trans-2-decenoyl-[acyl-carrier protein] isomerase: HIMB5_00013200; 3-hydroxyacyl-[acyl-carrier-protein] dehydratase: HIMB5_00005720.
Step 24: trans-Tetradec-2-enoyl-[acp] <=> Tetradecanoyl-[acp]. Tetradecanoyl-[acp] + NAD+ <=> trans-Tetradec-2-enoyl-[acp] + NADH + H+ (R04966, EC 1.3.1.9). Catalysed by enoyl-[acyl-carrier protein] reductase I: HIMB5_00013220. Alternatively: Tetradecanoyl-[acp] + NADP+ <=> trans-Tetradec-2-enoyl-[acp] + NADPH + H+ (R04967, EC 1.3.1.10). Catalysed by enoyl-[acyl-carrier protein] reductase I: HIMB5_00013220.
Step 25: Tetradecanoyl-[acp] + Malonyl-[acyl-carrier protein] <=> 3-Oxohexadecanoyl-[acp]. Tetradecanoyl-[acp] + Malonyl-[acyl-carrier protein] <=> 3-Oxohexadecanoyl-[acp] + CO2 + Acyl-carrier protein (R04968, EC 2.3.1.41). Catalysed by 3-oxoacyl-[acyl-carrier-protein] synthase I: HIMB5_00013210.
Step 26: 3-Oxohexadecanoyl-[acp] <=> (3R)-3-Hydroxypalmitoyl-[acyl-carrier protein]. (3R)-3-Hydroxypalmitoyl-[acyl-carrier protein] + NADP+ <=> 3-Oxohexadecanoyl-[acp] + NADPH + H+ (R04543, EC 1.1.1.100). Catalysed by 3-oxoacyl-[acyl-carrier protein] reductase: HIMB5_00002900.
Step 27: (3R)-3-Hydroxypalmitoyl-[acyl-carrier protein] <=> trans-Hexadec-2-enoyl-[acp]. (3R)-3-Hydroxypalmitoyl-[acyl-carrier protein] <=> trans-Hexadec-2-enoyl-[acp] + H2O (R04544, EC 4.2.1.59). Catalysed by 3-hydroxyacyl-[acyl-carrier protein] dehydratase / trans-2-decenoyl-[acyl-carrier protein] isomerase: HIMB5_00013200; 3-hydroxyacyl-[acyl-carrier-protein] dehydratase: HIMB5_00005720.
Step 28: trans-Hexadec-2-enoyl-[acp] <=> Hexadecanoyl-[acp]. Hexadecanoyl-[acp] + NAD+ <=> trans-Hexadec-2-enoyl-[acp] + NADH + H+ (R04969, EC 1.3.1.9). Catalysed by enoyl-[acyl-carrier protein] reductase I: HIMB5_00013220. Alternatively: Hexadecanoyl-[acp] + NADP+ <=> trans-Hexadec-2-enoyl-[acp] + NADPH + H+ (R04970, EC 1.3.1.10). Catalysed by enoyl-[acyl-carrier protein] reductase I: HIMB5_00013220.

Citrate cycle (TCA cycle, Krebs cycle) (module M00009, complete in this genome)
Step 1: Acetyl-CoA + Oxaloacetate <=> Citrate. Citrate + CoA <=> Acetyl-CoA + H2O + Oxaloacetate (R00351, EC 2.3.3.5). Catalysed by 2-methylcitrate synthase: HIMB5_00008140.
Step 2: Citrate <=> Isocitrate. Citrate <=> cis-Aconitate + H2O (R01325, EC 4.2.1.3). Catalysed by aconitate hydratase A / 2-methylisocitrate dehydratase: HIMB5_00009640. Then: Isocitrate <=> cis-Aconitate + H2O (R01900, EC 4.2.1.3). Catalysed by aconitate hydratase A / 2-methylisocitrate dehydratase: HIMB5_00009640. Alternatively: Citrate <=> Isocitrate (R01324, EC 4.2.1.3). Catalysed by aconitate hydratase A / 2-methylisocitrate dehydratase: HIMB5_00009640.
Step 3: Isocitrate <=> 2-Oxoglutarate. Isocitrate + NADP+ <=> Oxalosuccinate + NADPH + H+ (R01899, EC 1.1.1.42). Catalysed by isocitrate dehydrogenase: HIMB5_00002350. Then: Oxalosuccinate <=> 2-Oxoglutarate + CO2 (R00268, EC 1.1.1.42). Catalysed by isocitrate dehydrogenase: HIMB5_00002350. Alternatively: Isocitrate + NADP+ <=> 2-Oxoglutarate + CO2 + NADPH + H+ (R00267, EC 1.1.1.42). Catalysed by isocitrate dehydrogenase: HIMB5_00002350.
Step 4: 2-Oxoglutarate + Enzyme N6-(lipoyl)lysine => [Dihydrolipoyllysine-residue succinyltransferase] S-succinyldihydrolipoyllysine. 2-Oxoglutarate + Thiamin diphosphate <=> 3-Carboxy-1-hydroxypropyl-ThPP + CO2 (R00621, EC 1.2.4.2). Catalysed by 2-oxoglutarate dehydrogenase E1 component: HIMB5_00000190. Then: 3-Carboxy-1-hydroxypropyl-ThPP + Enzyme N6-(lipoyl)lysine <=> [Dihydrolipoyllysine-residue succinyltransferase] S-succinyldihydrolipoyllysine + Thiamin diphosphate (R03316, EC 1.2.4.2). Catalysed by 2-oxoglutarate dehydrogenase E1 component: HIMB5_00000190. Alternatively: 2-Oxoglutarate + Enzyme N6-(lipoyl)lysine <=> [Dihydrolipoyllysine-residue succinyltransferase] S-succinyldihydrolipoyllysine + CO2 (R01700, EC 1.2.4.2). Catalysed by 2-oxoglutarate dehydrogenase E1 component: HIMB5_00000190.
Step 5: [Dihydrolipoyllysine-residue succinyltransferase] S-succinyldihydrolipoyllysine => Succinyl-CoA + Enzyme N6-(dihydrolipoyl)lysine. Succinyl-CoA + Enzyme N6-(dihydrolipoyl)lysine <=> CoA + [Dihydrolipoyllysine-residue succinyltransferase] S-succinyldihydrolipoyllysine (R02570, EC 2.3.1.61). Catalysed by 2-oxoglutarate dehydrogenase E2 component (dihydrolipoamide succinyltransferase): HIMB5_00000200.
Step 6: Enzyme N6-(dihydrolipoyl)lysine <=> Enzyme N6-(lipoyl)lysine. Enzyme N6-(dihydrolipoyl)lysine + NAD+ <=> Enzyme N6-(lipoyl)lysine + NADH + H+ (R07618, EC 1.8.1.4). Catalysed by dihydrolipoyl dehydrogenase: HIMB5_00000210.
Step 7: Succinyl-CoA <=> Succinate. ATP + Succinate + CoA <=> ADP + Orthophosphate + Succinyl-CoA (R00405, EC 6.2.1.5). Catalysed by succinyl-CoA synthetase alpha subunit: HIMB5_00000180; succinyl-CoA synthetase beta subunit: HIMB5_00000170.
Step 8: Succinate <=> Fumarate. Quinone + Succinate <=> Hydroquinone + Fumarate (R02164, EC 1.3.5.1). Catalysed by succinate dehydrogenase flavoprotein subunit: HIMB5_00000130; succinate dehydrogenase iron-sulfur subunit: HIMB5_00000140; succinate dehydrogenase cytochrome b subunit: HIMB5_00000110; succinate dehydrogenase membrane anchor subunit: HIMB5_00000120.
Step 9: Fumarate <=> (S)-Malate. (S)-Malate <=> Fumarate + H2O (R01082, EC 4.2.1.2). Catalysed by fumarate hydratase, class II: HIMB5_00002120.
Step 10: (S)-Malate <=> Oxaloacetate. (S)-Malate + NAD+ <=> Oxaloacetate + NADH + H+ (R00342, EC 1.1.1.37). Catalysed by malate dehydrogenase: HIMB5_00000160.

Valine/isoleucine biosynthesis, pyruvate => valine / 2-oxobutanoate => isoleucine (module M00019, complete in this genome)
Step 1: Pyruvate <=> (S)-2-Acetolactate. (S)-2-Acetolactate + CO2 <=> 2 Pyruvate (R00226, EC 2.2.1.6). Catalysed by acetolactate synthase I/II/III large subunit: HIMB5_00010240; acetolactate synthase I/III small subunit: HIMB5_00010230.
Step 2: (S)-2-Acetolactate <=> 3-Hydroxy-3-methyl-2-oxobutanoic acid (R05071, EC 1.1.1.86). Catalysed by ketol-acid reductoisomerase: HIMB5_00010220.
Step 3: 3-Hydroxy-3-methyl-2-oxobutanoic acid => (R)-2,3-Dihydroxy-3-methylbutanoate. (R)-2,3-Dihydroxy-3-methylbutanoate + NADP+ <=> 3-Hydroxy-3-methyl-2-oxobutanoic acid + NADPH + H+ (R04440, EC 1.1.1.86). Catalysed by ketol-acid reductoisomerase: HIMB5_00010220.
  Alternative to steps 2-3: (S)-2-Acetolactate => (R)-2,3-Dihydroxy-3-methylbutanoate. (R)-2,3-Dihydroxy-3-methylbutanoate + NADP+ <=> (S)-2-Acetolactate + NADPH + H+ (R04439, EC 1.1.1.86). Catalysed by ketol-acid reductoisomerase: HIMB5_00010220.
Step 4: (R)-2,3-Dihydroxy-3-methylbutanoate <=> 3-Methyl-2-oxobutanoic acid. (R)-2,3-Dihydroxy-3-methylbutanoate <=> 3-Methyl-2-oxobutanoic acid + H2O (R04441, EC 4.2.1.9). Catalysed by dihydroxy-acid dehydratase: HIMB5_00006080.
Step 5: 3-Methyl-2-oxobutanoic acid <=> L-Valine. L-Valine + 2-Oxoglutarate <=> 3-Methyl-2-oxobutanoic acid + L-Glutamate (R01214, EC 2.6.1.42). Catalysed by branched-chain amino acid aminotransferase: HIMB5_00001670.
Step 6: New starting compound: 2-Oxobutanoate <=> (S)-2-Aceto-2-hydroxybutanoate. Pyruvate + 2-Oxobutanoate <=> (S)-2-Aceto-2-hydroxybutanoate + CO2 (R08648, EC 2.2.1.6). Catalysed by acetolactate synthase I/II/III large subunit: HIMB5_00010240; acetolactate synthase I/III small subunit: HIMB5_00010230.
Step 7: (S)-2-Aceto-2-hydroxybutanoate <=> (R)-3-Hydroxy-3-methyl-2-oxopentanoate (R05069, EC 1.1.1.86). Catalysed by ketol-acid reductoisomerase: HIMB5_00010220.
Step 8: (R)-3-Hydroxy-3-methyl-2-oxopentanoate => (R)-2,3-Dihydroxy-3-methylpentanoate. (R)-2,3-Dihydroxy-3-methylpentanoate + NADP+ <=> (R)-3-Hydroxy-3-methyl-2-oxopentanoate + NADPH + H+ (R05068, EC 1.1.1.86). Catalysed by ketol-acid reductoisomerase: HIMB5_00010220.
Step 9: (R)-2,3-Dihydroxy-3-methylpentanoate <=> (S)-3-Methyl-2-oxopentanoic acid. (R)-2,3-Dihydroxy-3-methylpentanoate <=> (S)-3-Methyl-2-oxopentanoic acid + H2O (R05070, EC 4.2.1.9). Catalysed by dihydroxy-acid dehydratase: HIMB5_00006080.
Step 10: (S)-3-Methyl-2-oxopentanoic acid <=> L-Isoleucine. L-Isoleucine + 2-Oxoglutarate <=> (S)-3-Methyl-2-oxopentanoic acid + L-Glutamate (R02199, EC 2.6.1.42). Catalysed by branched-chain amino acid aminotransferase: HIMB5_00001670.

De novo purine biosynthesis, PRPP + glutamine => IMP (module M00048, complete in this genome)
Step 1: 5-Phospho-alpha-D-ribose 1-diphosphate + L-Glutamine <=> 5-Phosphoribosylamine. 5-Phosphoribosylamine + Diphosphate + L-Glutamate <=> L-Glutamine + 5-Phospho-alpha-D-ribose 1-diphosphate + H2O (R01072, EC 2.4.2.14). Catalysed by amidophosphoribosyltransferase: HIMB5_00002820.
Step 2: 5-Phosphoribosylamine <=> 5'-Phosphoribosylglycinamide. ATP + 5-Phosphoribosylamine + Glycine <=> ADP + Orthophosphate + 5'-Phosphoribosylglycinamide (R04144, EC 6.3.4.13). Catalysed by phosphoribosylamine---glycine ligase: HIMB5_00001010.
Step 3: 5'-Phosphoribosylglycinamide <=> 5'-Phosphoribosyl-N-formylglycinamide. 10-Formyltetrahydrofolate + 5'-Phosphoribosylglycinamide <=> Tetrahydrofolate + 5'-Phosphoribosyl-N-formylglycinamide (R04325, EC 2.1.2.2). Catalysed by phosphoribosylglycinamide formyltransferase 1: HIMB5_00003010, HIMB5_00011330.
Step 4: 5'-Phosphoribosyl-N-formylglycinamide <=> 2-(Formamido)-N1-(5'-phosphoribosyl)acetamidine. ATP + 5'-Phosphoribosyl-N-formylglycinamide + L-Glutamine + H2O <=> ADP + Orthophosphate + 2-(Formamido)-N1-(5'-phosphoribosyl)acetamidine + L-Glutamate (R04463, EC 6.3.5.3). Catalysed by phosphoribosylformylglycinamidine synthase subunit PurS: HIMB5_00007980; phosphoribosylformylglycinamidine synthase subunit PurQ / glutaminase: HIMB5_00007990; phosphoribosylformylglycinamidine synthase subunit PurL: HIMB5_00008000.
Step 5: 2-(Formamido)-N1-(5'-phosphoribosyl)acetamidine <=> Aminoimidazole ribotide. ATP + 2-(Formamido)-N1-(5'-phosphoribosyl)acetamidine <=> ADP + Orthophosphate + Aminoimidazole ribotide (R04208, EC 6.3.3.1). Catalysed by phosphoribosylformylglycinamidine cyclo-ligase: HIMB5_00003020.
Step 6: Aminoimidazole ribotide <=> 5-Carboxyamino-1-(5-phospho-D-ribosyl)imidazole. ATP + Aminoimidazole ribotide + HCO3- <=> ADP + Orthophosphate + 5-Carboxyamino-1-(5-phospho-D-ribosyl)imidazole (R07404, EC 6.3.4.18). Catalysed by 5-(carboxyamino)imidazole ribonucleotide synthase: HIMB5_00009170.
Step 7: 5-Carboxyamino-1-(5-phospho-D-ribosyl)imidazole <=> 1-(5-Phospho-D-ribosyl)-5-amino-4-imidazolecarboxylate (R07405, EC 5.4.99.18). Catalysed by 5-(carboxyamino)imidazole ribonucleotide mutase: HIMB5_00009160.
Step 8: 1-(5-Phospho-D-ribosyl)-5-amino-4-imidazolecarboxylate <=> 1-(5'-Phosphoribosyl)-5-amino-4-(N-succinocarboxamide)-imidazole. ATP + 1-(5-Phospho-D-ribosyl)-5-amino-4-imidazolecarboxylate + L-Aspartate <=> ADP + Orthophosphate + 1-(5'-Phosphoribosyl)-5-amino-4-(N-succinocarboxamide)-imidazole (R04591, EC 6.3.2.6). Catalysed by phosphoribosylaminoimidazole-succinocarboxamide synthase: HIMB5_00007970.
Step 9: 1-(5'-Phosphoribosyl)-5-amino-4-(N-succinocarboxamide)-imidazole <=> 1-(5'-Phosphoribosyl)-5-amino-4-imidazolecarboxamide. 1-(5'-Phosphoribosyl)-5-amino-4-(N-succinocarboxamide)-imidazole <=> Fumarate + 1-(5'-Phosphoribosyl)-5-amino-4-imidazolecarboxamide (R04559, EC 4.3.2.2). Catalysed by adenylosuccinate lyase: HIMB5_00007960.
Step 10: 1-(5'-Phosphoribosyl)-5-amino-4-imidazolecarboxamide <=> 1-(5'-Phosphoribosyl)-5-formamido-4-imidazolecarboxamide. 10-Formyltetrahydrofolate + 1-(5'-Phosphoribosyl)-5-amino-4-imidazolecarboxamide <=> Tetrahydrofolate + 1-(5'-Phosphoribosyl)-5-formamido-4-imidazolecarboxamide (R04560, EC 2.1.2.3). Catalysed by phosphoribosylaminoimidazolecarboxamide formyltransferase / IMP cyclohydrolase: HIMB5_00013970.
Step 11: 1-(5'-Phosphoribosyl)-5-formamido-4-imidazolecarboxamide <=> IMP. IMP + H2O <=> 1-(5'-Phosphoribosyl)-5-formamido-4-imidazolecarboxamide (R01127, EC 3.5.4.10). Catalysed by phosphoribosylaminoimidazolecarboxamide formyltransferase / IMP cyclohydrolase: HIMB5_00013970.

Lysine biosynthesis, succinyl-DAP pathway, aspartate => lysine (module M00016, complete in this genome)
Step 1: L-Aspartate <=> 4-Phospho-L-aspartate. ATP + L-Aspartate <=> ADP + 4-Phospho-L-aspartate (R00480, EC 2.7.2.4). Catalysed by aspartate kinase: HIMB5_00011450.
Step 2: 4-Phospho-L-aspartate <=> L-Aspartate 4-semialdehyde. L-Aspartate 4-semialdehyde + Orthophosphate + NADP+ <=> 4-Phospho-L-aspartate + NADPH + H+ (R02291, EC 1.2.1.11). Catalysed by aspartate-semialdehyde dehydrogenase: HIMB5_00000100.
Step 3: L-Aspartate 4-semialdehyde <=> (2S,4S)-4-Hydroxy-2,3,4,5-tetrahydrodipicolinate. L-Aspartate 4-semialdehyde + Pyruvate <=> (2S,4S)-4-Hydroxy-2,3,4,5-tetrahydrodipicolinate + H2O (R10147, EC 4.3.3.7). Catalysed by 4-hydroxy-tetrahydrodipicolinate synthase: HIMB5_00000810, HIMB5_00007190.
Step 4: (2S,4S)-4-Hydroxy-2,3,4,5-tetrahydrodipicolinate <=> 2,3,4,5-Tetrahydrodipicolinate. 2,3,4,5-Tetrahydrodipicolinate + NAD+ + H2O <=> (2S,4S)-4-Hydroxy-2,3,4,5-tetrahydrodipicolinate + NADH + H+ (R04198, EC 1.17.1.8). Catalysed by 4-hydroxy-tetrahydrodipicolinate reductase: HIMB5_00013510. Alternatively: 2,3,4,5-Tetrahydrodipicolinate + NADP+ + H2O <=> (2S,4S)-4-Hydroxy-2,3,4,5-tetrahydrodipicolinate + NADPH + H+ (R04199, EC 1.17.1.8). Catalysed by 4-hydroxy-tetrahydrodipicolinate reductase: HIMB5_00013510.
Step 5: 2,3,4,5-Tetrahydrodipicolinate <=> N-Succinyl-2-L-amino-6-oxoheptanedioate. Succinyl-CoA + 2,3,4,5-Tetrahydrodipicolinate + H2O <=> CoA + N-Succinyl-2-L-amino-6-oxoheptanedioate (R04365, EC 2.3.1.117). Catalysed by 2,3,4,5-tetrahydropyridine-2,6-dicarboxylate N-succinyltransferase: HIMB5_00012440.
Step 6: N-Succinyl-2-L-amino-6-oxoheptanedioate <=> N-Succinyl-LL-2,6-diaminoheptanedioate. N-Succinyl-LL-2,6-diaminoheptanedioate + 2-Oxoglutarate <=> N-Succinyl-2-L-amino-6-oxoheptanedioate + L-Glutamate (R04475, EC 2.6.1.17). Catalysed by acetylornithine/N-succinyldiaminopimelate aminotransferase: HIMB5_00011590.
Step 7: N-Succinyl-LL-2,6-diaminoheptanedioate <=> LL-2,6-Diaminoheptanedioate. N-Succinyl-LL-2,6-diaminoheptanedioate + H2O <=> Succinate + LL-2,6-Diaminoheptanedioate (R02734, EC 3.5.1.18). Catalysed by succinyl-diaminopimelate desuccinylase: HIMB5_00012450.
Step 8: LL-2,6-Diaminoheptanedioate <=> meso-2,6-Diaminoheptanedioate (R02735, EC 5.1.1.7). Catalysed by diaminopimelate epimerase: HIMB5_00014650.
Step 9: meso-2,6-Diaminoheptanedioate <=> L-Lysine. meso-2,6-Diaminoheptanedioate <=> L-Lysine + CO2 (R00451, EC 4.1.1.20). Catalysed by diaminopimelate decarboxylase: HIMB5_00013040.

Deoxyribonucleotide biosynthesis, ADP/GDP/CDP/UDP => dATP/dGTP/dCTP/dUTP (module M00053, complete in this genome)
Step 1: ADP <=> dADP. dADP + Thioredoxin disulfide + H2O <=> Thioredoxin + ADP (R02017, EC 1.17.4.1). Catalysed by ribonucleoside-diphosphate reductase alpha chain: HIMB5_00003060, HIMB5_00004360; ribonucleoside-diphosphate reductase beta chain: HIMB5_00004370.
Step 2: dADP <=> dATP. ATP + dADP <=> ADP + dATP (R01137, EC 2.7.4.6). Catalysed by nucleoside-diphosphate kinase: HIMB5_00003000.
Step 3: New starting compound: GDP <=> dGDP. dGDP + Thioredoxin disulfide + H2O <=> GDP + Thioredoxin (R02019, EC 1.17.4.1). Catalysed by ribonucleoside-diphosphate reductase alpha chain: HIMB5_00003060, HIMB5_00004360; ribonucleoside-diphosphate reductase beta chain: HIMB5_00004370.
Step 4: dGDP <=> dGTP. ATP + dGDP <=> ADP + dGTP (R01857, EC 2.7.4.6). Catalysed by nucleoside-diphosphate kinase: HIMB5_00003000.
Step 5: New starting compound: CDP <=> dCDP. dCDP + Thioredoxin disulfide + H2O <=> Thioredoxin + CDP (R02024, EC 1.17.4.1). Catalysed by ribonucleoside-diphosphate reductase alpha chain: HIMB5_00003060, HIMB5_00004360; ribonucleoside-diphosphate reductase beta chain: HIMB5_00004370.
Step 6: dCDP <=> dCTP. ATP + dCDP <=> ADP + dCTP (R02326, EC 2.7.4.6). Catalysed by nucleoside-diphosphate kinase: HIMB5_00003000.
Step 7: New starting compound: UDP <=> dUDP. dUDP + Thioredoxin disulfide + H2O <=> Thioredoxin + UDP (R02018, EC 1.17.4.1). Catalysed by ribonucleoside-diphosphate reductase alpha chain: HIMB5_00003060, HIMB5_00004360; ribonucleoside-diphosphate reductase beta chain: HIMB5_00004370.
Step 8: dUDP <=> dUTP. ATP + dUDP <=> ADP + dUTP (R02331, EC 2.7.4.6). Catalysed by nucleoside-diphosphate kinase: HIMB5_00003000.

UDP-MurNAc biosynthesis, Fru-6P => UDP-MurNAc (module M00995, complete in this genome)
Step 1: D-Fructose 6-phosphate <=> D-Glucosamine 6-phosphate. L-Glutamine + D-Fructose 6-phosphate <=> L-Glutamate + D-Glucosamine 6-phosphate (R00768, EC 2.6.1.16). Catalysed by glutamine---fructose-6-phosphate transaminase (isomerizing): HIMB5_00008090.
Step 2: D-Glucosamine 6-phosphate <=> alpha-D-Glucosamine 1-phosphate. alpha-D-Glucosamine 1-phosphate <=> D-Glucosamine 6-phosphate (R02060, EC 5.4.2.10). Catalysed by phosphoglucosamine mutase: HIMB5_00010540.
Step 3: alpha-D-Glucosamine 1-phosphate <=> N-Acetyl-alpha-D-glucosamine 1-phosphate. Acetyl-CoA + alpha-D-Glucosamine 1-phosphate <=> CoA + N-Acetyl-alpha-D-glucosamine 1-phosphate (R05332, EC 2.3.1.157). Catalysed by bifunctional UDP-N-acetylglucosamine pyrophosphorylase / glucosamine-1-phosphate N-acetyltransferase: HIMB5_00008100.
Step 4: N-Acetyl-alpha-D-glucosamine 1-phosphate <=> UDP-N-acetyl-alpha-D-glucosamine. UTP + N-Acetyl-alpha-D-glucosamine 1-phosphate <=> Diphosphate + UDP-N-acetyl-alpha-D-glucosamine (R00416, EC 2.7.7.23). Catalysed by bifunctional UDP-N-acetylglucosamine pyrophosphorylase / glucosamine-1-phosphate N-acetyltransferase: HIMB5_00008100.
Step 5: UDP-N-acetyl-alpha-D-glucosamine <=> UDP-N-acetyl-3-(1-carboxyvinyl)-D-glucosamine. Phosphoenolpyruvate + UDP-N-acetyl-alpha-D-glucosamine <=> UDP-N-acetyl-3-(1-carboxyvinyl)-D-glucosamine + Orthophosphate (R00660, EC 2.5.1.7). Catalysed by UDP-N-acetylglucosamine 1-carboxyvinyltransferase: HIMB5_00012320.
Step 6: UDP-N-acetyl-3-(1-carboxyvinyl)-D-glucosamine <=> UDP-N-acetylmuramate. UDP-N-acetylmuramate + NAD+ <=> UDP-N-acetyl-3-(1-carboxyvinyl)-D-glucosamine + NADH + H+ (R03191, EC 1.3.1.98). Catalysed by UDP-N-acetylmuramate dehydrogenase: HIMB5_00002010. Alternatively: UDP-N-acetylmuramate + NADP+ <=> UDP-N-acetyl-3-(1-carboxyvinyl)-D-glucosamine + NADPH + H+ (R03192, EC 1.3.1.98). Catalysed by UDP-N-acetylmuramate dehydrogenase: HIMB5_00002010.

Methylcitrate cycle (module M00982, complete in this genome)
Step 1: Oxaloacetate + Propanoyl-CoA <=> 2-Methylcitrate. 2-Methylcitrate + CoA <=> Propanoyl-CoA + Oxaloacetate + H2O (R00931, EC 2.3.3.5). Catalysed by 2-methylcitrate synthase: HIMB5_00008140.
Step 2: 2-Methylcitrate <=> 2-Methyl-trans-aconitate. Reaction R11263.
Step 3: 2-Methyl-trans-aconitate <=> (Z)-But-2-ene-1,2,3-tricarboxylate. Reaction R11264.
  Alternative to steps 2-3: 2-Methylcitrate <=> (Z)-But-2-ene-1,2,3-tricarboxylate. 2-Methylcitrate <=> (Z)-But-2-ene-1,2,3-tricarboxylate + H2O (R04424, EC 4.2.1.79). Catalysed by 2-methylcitrate dehydratase: HIMB5_00008120.
Step 4: (Z)-But-2-ene-1,2,3-tricarboxylate <=> (2S,3R)-3-Hydroxybutane-1,2,3-tricarboxylate. (2S,3R)-3-Hydroxybutane-1,2,3-tricarboxylate <=> (Z)-But-2-ene-1,2,3-tricarboxylate + H2O (R04425, EC 4.2.1.99). Catalysed by aconitate hydratase A / 2-methylisocitrate dehydratase: HIMB5_00009640.
Step 5: (2S,3R)-3-Hydroxybutane-1,2,3-tricarboxylate <=> Succinate. (2S,3R)-3-Hydroxybutane-1,2,3-tricarboxylate <=> Pyruvate + Succinate (R00409, EC 4.1.3.30). Catalysed by isocitrate/methylisocitrate lyase: HIMB5_00004390; methylisocitrate lyase: HIMB5_00008130.
Step 6: Succinate <=> Fumarate. Reaction R02164 (HIMB5_00000130, HIMB5_00000140, HIMB5_00000110, HIMB5_00000120), as in step 8 of module M00009.
Step 7: Fumarate <=> (S)-Malate. Reaction R01082 (HIMB5_00002120), as in step 9 of module M00009.
Step 8: (S)-Malate <=> Oxaloacetate. Reaction R00342 (HIMB5_00000160), as in step 10 of module M00009.

Tryptophan biosynthesis, chorismate => tryptophan (module M00023, complete in this genome)
Step 1: Chorismate <=> Anthranilate. Chorismate + Ammonia <=> Anthranilate + Pyruvate + H2O (R00985, EC 4.1.3.27). Catalysed by anthranilate synthase component I: HIMB5_00005820; anthranilate synthase component II: HIMB5_00005810. Alternatively: Chorismate + L-Glutamine <=> Anthranilate + Pyruvate + L-Glutamate (R00986, EC 4.1.3.27). Catalysed by anthranilate synthase component I: HIMB5_00005820; anthranilate synthase component II: HIMB5_00005810.
